# De Novo Triacylglycerol Biosynthesis TG(a-21:0/18:0/14:0) (PW164197)

Organism: Bos taurus
Category: Metabolic
Propagated by homology from PW038975

## Reactions among these elements
1. Dihydroxyacetone phosphate + NADH => Glycerol 3-phosphate + NAD; catalyst: Glycerol-3-phosphate dehydrogenase [NAD(+)], cytoplasmic (GPD1)
2. Anteisoheneicosanoyl-CoA + Glycerol 3-phosphate => Coenzyme A + LysoPA(a-21:0/0:0); catalyst: Glycerol-3-phosphate acyltransferase (GNPAT)
3. LysoPA(a-21:0/0:0) + Stearoyl-CoA => Coenzyme A + PA(a-21:0/18:0); catalyst: 1-Acyl-sn-glycerol-3-phosphate acyltransferase (AGPAT1)
4. PA(a-21:0/18:0) + Water => DG(a-21:0/18:0/0:0) + Phosphate; catalyst: Phosphatidate phosphatase
5. DG(a-21:0/18:0/0:0) + Tetradecanoyl-CoA  => TG(a-21:0/18:0/14:0) + Coenzyme A; catalyst: Diacylglycerol O-acyltransferase

## Proteins
Glycerol-3-phosphate dehydrogenase [NAD(+)], cytoplasmic (GPD1, Q5EA88)

## Metabolites
Anteisoheneicosanoyl-CoA; Coenzyme A; DG(a-21:0/18:0/0:0); Dihydroxyacetone phosphate; Glycerol 3-phosphate; Hydrogen Ion; LysoPA(a-21:0/0:0); NAD; NADH; PA(a-21:0/18:0); Phosphate; Stearoyl-CoA; Tetradecanoyl-CoA ; TG(a-21:0/18:0/14:0); Water

## Description
A triglyceride (TG, triacylglycerol, TAG, or triacylglyceride) is an ester derived from glycerol and three fatty acids. Triglycerides are the main constituents of body fat in humans and other animals, as well as vegetable fat. They are also present in the blood to enable the bidirectional transference of adipose fat and blood glucose from the liver, and are a major component of human skin oils. (Wikipedia) De novo biosynthesis of triglycerides is also known as the phosphatidic acid pathway, and it is mainly associated with the liver and adipose tissue. All membrane-localized enzymes are coloured dark green in the image. First, dihydroxyacetone phosphate (or glycerone phosphate) from glycolysis is used by the cytosolic enzyme glycerol-3-phosphate dehydrogenase [NAD(+)] to synthesize sn-glycerol 3-phosphate. Second, the mitochondrial outer membrane enzyme glycerol-3-phosphate acyltransferase esterifies an acyl-group to the sn-1 position of sn-glycerol 3-phosphate to form 1-acyl-sn-glycerol 3-phosphate (lysophosphatidic acid or LPA). The next three steps are localized to the endoplasmic reticulum membrane. The enzyme 1-acyl-sn-glycerol-3-phosphate acyltransferase converts LPA into phosphatidic acid (1,2-diacyl-sn-glycerol 3-phosphate) by esterifying an acyl-group to the sn-2 position of the glycerol backbone. Next, magnesium-dependent phosphatidate phosphatase catalyzes the conversion of phosphatidic acid into diacylglycerol. Last, the enzyme diacylglycerol O-acyltransferase synthesizes triacylglycerol from diacylglycerol and a fatty acyl-CoA.